methylerythritol phosphate pathway I in an organism or community that the file does not name
Subsystem of output_orthofinder_from_ec042 (PaulineGHG/aucomana), a genome-scale metabolic model of an organism or community that the file does not name. It holds 8 reactions and 7 genes.

1. 2-C-methyl-D-erythritol 4-phosphate cytidylyltransferase
   H+ + 2-C-methyl-D-erythritol 4-phosphate + CTP → 4-(cytidine 5'-diphospho)-2-C-methyl-D-erythritol + diphosphate  (cytosol)
   Genes: SF2770

2. 4-diphosphocytidyl-2-C-methyl-D-erythritol kinase
   4-(cytidine 5'-diphospho)-2-C-methyl-D-erythritol + ATP → H+ + 2-phospho-4-(cytidine 5'-diphospho)-2-C-methyl-D-erythritol + ADP  (cytosol)
   Genes: SF1211

3. 2C-methyl-D-erythritol 2,4-cyclodiphosphate synthase
   2-phospho-4-(cytidine 5'-diphospho)-2-C-methyl-D-erythritol → 2-C-methyl-D-erythritol-2,4-cyclodiphosphate + CMP  (cytosol)
   Genes: SF2769

4. 1-deoxy-D-xylulose 5-phosphate reductoisomerase
   2-C-methyl-D-erythritol 4-phosphate + NADP+ ⇌ 1-deoxy-D-xylulose 5-phosphate + NADPH + H+  (cytosol)
   Genes: SF0163

5. 1-deoxyxylulose-5-phosphate synthase
   H+ + pyruvate + D-glyceraldehyde 3-phosphate → 1-deoxy-D-xylulose 5-phosphate + CO2  (cytosol)
   Genes: SF0357

6. 4-hydroxy-3-methylbut-2-enyl diphosphate reductase
   (E)-4-hydroxy-3-methylbut-2-en-1-yl diphosphate + 2 a reduced ferredoxin [iron-sulfur] cluster + 2 H+ → isopentenyl diphosphate + 2 an oxidized ferredoxin [iron-sulfur] cluster + H2O  (cytosol)
   Genes: SF0026

7. isopentenyl-diphosphate delta-isomerase
   isopentenyl diphosphate ⇌ prenyl diphosphate  (cytosol)
   Genes: SF2875

8. 4-hydroxy-3-methylbut-2-enyl diphosphate reductase
   (E)-4-hydroxy-3-methylbut-2-en-1-yl diphosphate + 2 a reduced ferredoxin [iron-sulfur] cluster + 2 H+ → prenyl diphosphate + 2 an oxidized ferredoxin [iron-sulfur] cluster + H2O  (cytosol)
   Genes: SF0026

Genes: SF1211, SF2770, SF0163, SF0357, SF2875, SF0026, SF2769